One carbon pool by folate in Blastococcus saxobsidens DD2
Subsystem of KBase model GCF_000284015.1, a genome-scale metabolic model of Blastococcus saxobsidens DD2. It holds 8 reactions and 8 genes.
The model file names no subsystems; reactions are grouped by the subsystem or pathway that their identifiers have in BiGG, VMH, KEGG or MetaCyc, so a group may be only a fragment of its pathway.

reaction | equation | compartment | EC | gene rule | PMID
5-methyltetrahydrofolate:NADP+ oxidoreductase | NADP + 5-Methyltetrahydrofolate <-> NADPH + H+ + 5-10-Methylenetetrahydrofolate | cytosol | 1.5.1.20 | BLASA_RS09695 and BLASA_RS11705 | -
5,10-methylenetetrahydrofolate:NADP+ oxidoreductase | NADP + 5-10-Methylenetetrahydrofolate <-> NADPH + 5-10-Methenyltetrahydrofolate | cytosol | 1.5.1.5 | BLASA_RS11700 and BLASA_RS19255 | -
5,10-Methenyltetrahydrofolate 5-hydrolase(decyclizing) | H2O + 5-10-Methenyltetrahydrofolate <-> H+ + 10-Formyltetrahydrofolate | cytosol | 3.5.4.9 | BLASA_RS11700 and BLASA_RS19255 | -
5-Formiminotetrahydrofolate ammonia-lyase (cyclizing) | NH3 + 5-10-Methenyltetrahydrofolate -> 2 H+ + 5-Formiminotetrahydrofolate | cytosol | 4.3.1.4 | BLASA_RS11695 | -
5-methyltetrahydrofolate:NAD+ oxidoreductase | NAD + 5-Methyltetrahydrofolate <-> NADH + H+ + 5-10-Methylenetetrahydrofolate | cytosol | 1.5.1.20 | BLASA_RS09695 and BLASA_RS11705 | -
5-Formyltetrahydrofolate cyclo-ligase (ADP-forming) | ATP + 5-Formyltetrahydrofolate -> ADP + Phosphate + 5-10-Methenyltetrahydrofolate | cytosol | 6.3.3.2 | BLASA_RS11680 | -
5,6,7,8-Tetrahydrofolate:NADP+ oxidoreductase | NADP + Tetrahydrofolate <-> NADPH + H+ + Dihydrofolate | cytosol | 1.5.1.3 | BLASA_RS16920 and BLASA_RS04145 | -
Dihydrofolate:NADP+ oxidoreductase | NADP + Dihydrofolate <-> NADPH + H+ + Folate | cytosol | 1.5.1.3 | BLASA_RS16920 and BLASA_RS04145 | -

Genes: BLASA_RS09695, BLASA_RS11705, BLASA_RS11700, BLASA_RS19255, BLASA_RS11695, BLASA_RS11680, BLASA_RS16920, BLASA_RS04145